One subsystem of AGORA 1.03 Clostridium sordellii ATCC 9714, a genome-scale metabolic model of Clostridium sordellii ATCC 9714: 7 reactions and 15 genes.

1. thiazole phosphate synthesis
   ATP + L-cysteine + 1-deoxy-D-xylulose 5-phosphate + L-tyrosine → 4-Hydroxy-benzyl alcohol + 4-Methyl-5-(2-phosphoethyl)-thiazole + L-alanine + AMP + CO2 + H2O + H+ + Diphosphate  (cytosol)
   Genes: unknown genes and (g.209151.CDS.4231 or g.209151.CDS.4802 or g.209151.CDS.3281 or g.209151.CDS.3786 or g.209151.CDS.1073 or g.209151.CDS.944 or g.209151.CDS.5430 or g.209151.CDS.1106) and unknown genes

2. thiamine-phosphate diphosphorylase, EC 2.5.1.3
   2-Methyl-4-amino-5-hydroxymethylpyrimidine diphosphate + 4-Methyl-5-(2-phosphoethyl)-thiazole + H+ → Diphosphate + Thiamin monophosphate  (cytosol)
   Genes: g.209151.CDS.2057

3. Thiamin Pyrophosphokinase (Ec 2.7.6.2)
   ATP + Thiamin → AMP + H+ + Thiamine diphosphate  (cytosol)
   Genes: g.209151.CDS.1097

4. thiaminase, EC 3.5.99.2
   H2O + Thiamin → 4-Amino-5-hydroxymethyl-2-methylpyrimidine + 4-Methyl-5-(2-hydroxyethyl)-thiazole + H+  (cytosol)
   Genes: g.209151.CDS.1628

5. hydroxymethylpyrimidine kinase (ATP), EC 2.7.1.49
   4-Amino-5-hydroxymethyl-2-methylpyrimidine + ATP → 4-Amino-2-methyl-5-phosphomethylpyrimidine + ADP + H+  (cytosol)
   Genes: g.209151.CDS.2496

6. phosphomethylpyrimidine kinase, EC 2.7.4.7
   4-Amino-2-methyl-5-phosphomethylpyrimidine + ATP → 2-Methyl-4-amino-5-hydroxymethylpyrimidine diphosphate + ADP  (cytosol)
   Genes: g.209151.CDS.2496 or g.209151.CDS.2602

7. hydroxyethylthiazole kinase, EC 2.7.1.50
   4-Methyl-5-(2-hydroxyethyl)-thiazole + ATP → 4-Methyl-5-(2-phosphoethyl)-thiazole + ADP + H+  (cytosol)
   Genes: g.209151.CDS.2794 or g.209151.CDS.1923

Genes: g.209151.CDS.2794, g.209151.CDS.1923, g.209151.CDS.2496, g.209151.CDS.2602, g.209151.CDS.4231, g.209151.CDS.4802, g.209151.CDS.3281, g.209151.CDS.3786, g.209151.CDS.1073, g.209151.CDS.944, g.209151.CDS.5430, g.209151.CDS.1106, g.209151.CDS.1097, g.209151.CDS.1628, g.209151.CDS.2057

Subsystem: Thiamine metabolism